Microbial metabolism in diverse environments - Pusillibacter faecalis
KEGG pathway pfaa01120
Organism: Pusillibacter faecalis (Prokaryotes > Bacteria > Clostridia > Pusillibacter)
Genes are placed on KEGG's reference pathway by orthology. The organism may not use every step.
Class: Pathway map

[Phosphate acetyltransferase-acetate kinase pathway, acetyl-CoA => acetate (module M00579, complete in this genome)]
(1) Acetyl-CoA <=> Acetyl phosphate. Acetyl-CoA + Orthophosphate <=> CoA + Acetyl phosphate (R00230, EC 2.3.1.8). Catalysed by phosphate acetyltransferase: eutD (MM59RIKEN_17150); putative phosphotransacetylase: MM59RIKEN_03840.
(2) Acetyl phosphate <=> Acetate. ATP + Acetate <=> ADP + Acetyl phosphate (R00315, EC 2.7.2.1). Catalysed by acetate kinase: MM59RIKEN_06430.

[Reductive citrate cycle (Arnon-Buchanan cycle) (module M00173, partly present)]
(1) Acetyl-CoA <=> Pyruvate. 2 Reduced ferredoxin + Acetyl-CoA + CO2 + 2 H+ <=> 2 Oxidized ferredoxin + Pyruvate + CoA (R01196, EC 1.2.7.1, 1.2.7.11). Catalysed by pyruvate ferredoxin oxidoreductase alpha subunit: MM59RIKEN_21470, MM59RIKEN_27520; pyruvate ferredoxin oxidoreductase beta subunit: MM59RIKEN_21480, MM59RIKEN_27510; pyruvate ferredoxin oxidoreductase delta subunit: porD (MM59RIKEN_27530); pyruvate ferredoxin oxidoreductase gamma subunit: MM59RIKEN_15750, MM59RIKEN_21460, MM59RIKEN_27540; 2-oxoglutarate/2-oxoacid ferredoxin oxidoreductase subunit alpha: MM59RIKEN_03880, MM59RIKEN_17720, MM59RIKEN_18340, MM59RIKEN_19230; 2-oxoglutarate/2-oxoacid ferredoxin oxidoreductase subunit beta: MM59RIKEN_03870, MM59RIKEN_17710, MM59RIKEN_18330, MM59RIKEN_19240; pyruvate-ferredoxin/flavodoxin oxidoreductase: MM59RIKEN_17250, nifJ2_1 (MM59RIKEN_21570), nifJ2_2 (MM59RIKEN_27800). Alternatively: Pyruvate + CoA + Oxidized flavodoxin <=> Acetyl-CoA + CO2 + Reduced flavodoxin (R10866, EC 1.2.8.1). Catalysed by pyruvate-ferredoxin/flavodoxin oxidoreductase: MM59RIKEN_17250, nifJ2_1, nifJ2_2.
(2) Pyruvate <=> Phosphoenolpyruvate. ATP + Pyruvate + Orthophosphate <=> AMP + Phosphoenolpyruvate + Diphosphate (R00206, EC 2.7.9.1). Catalysed by pyruvate, orthophosphate dikinase: ppdK (MM59RIKEN_13780).
(3) Phosphoenolpyruvate <=> Oxaloacetate. Reaction R00345. No gene is listed for this step.
- Alternative to steps 2-3: Pyruvate <=> Oxaloacetate. ATP + Pyruvate + HCO3- <=> ADP + Orthophosphate + Oxaloacetate (R00344, EC 6.4.1.1). Catalysed by pyruvate carboxylase: MM59RIKEN_30410.
(4) Oxaloacetate <=> (S)-Malate. (S)-Malate + NAD+ <=> Oxaloacetate + NADH + H+ (R00342, EC 1.1.1.37). Catalysed by malate dehydrogenase: mdh (MM59RIKEN_21490).
(5) (S)-Malate <=> Fumarate. (S)-Malate <=> Fumarate + H2O (R01082, EC 4.2.1.2). Catalysed by fumarate hydratase, class II: fumC (MM59RIKEN_06700).
(6) Fumarate <=> Succinate. Quinone + Succinate <=> Hydroquinone + Fumarate (R02164, EC 1.3.5.1). Catalysed by succinate dehydrogenase flavoprotein subunit: MM59RIKEN_13100.
(7) Succinate <=> Succinyl-CoA. Reaction R00405. No gene is listed for this step.
(8) Succinyl-CoA <=> 2-Oxoglutarate. 2 Reduced ferredoxin + Succinyl-CoA + CO2 + 2 H+ <=> 2 Oxidized ferredoxin + 2-Oxoglutarate + CoA (R01197, EC 1.2.7.11, 1.2.7.3). Catalysed by 2-oxoglutarate/2-oxoacid ferredoxin oxidoreductase subunit alpha: MM59RIKEN_03880, MM59RIKEN_17720, MM59RIKEN_18340, MM59RIKEN_19230; 2-oxoglutarate/2-oxoacid ferredoxin oxidoreductase subunit beta: MM59RIKEN_03870, MM59RIKEN_17710, MM59RIKEN_18330, MM59RIKEN_19240; 2-oxoglutarate ferredoxin oxidoreductase subunit delta: MM59RIKEN_03890, MM59RIKEN_17730, MM59RIKEN_18350, MM59RIKEN_19220; 2-oxoglutarate ferredoxin oxidoreductase subunit gamma: MM59RIKEN_03860, MM59RIKEN_17700, MM59RIKEN_18320, MM59RIKEN_19250.
(9) 2-Oxoglutarate <=> Isocitrate. Isocitrate + NADP+ <=> 2-Oxoglutarate + CO2 + NADPH + H+ (R00267, EC 1.1.1.42). Catalysed by isocitrate dehydrogenase: MM59RIKEN_34460.
(10) Isocitrate <=> cis-Aconitate. Isocitrate <=> cis-Aconitate + H2O (R01900, EC 4.2.1.3). Catalysed by aconitate hydratase: MM59RIKEN_34450.
(11) cis-Aconitate <=> Citrate. Citrate <=> cis-Aconitate + H2O (R01325, EC 4.2.1.3). Catalysed by aconitate hydratase: MM59RIKEN_34450.
(12) Citrate <=> (3S)-Citryl-CoA. Reaction R01322. No gene is listed for this step.
(13) (3S)-Citryl-CoA <=> Oxaloacetate + Acetyl-CoA. Reaction R00354. No gene is listed for this step.

[Reductive pentose phosphate cycle (Calvin cycle) (module M00165, partly present)]
(1) CO2 + D-Ribulose 1,5-bisphosphate <=> 3-Phospho-D-glycerate. Reaction R00024. No gene is listed for this step.
(2) 3-Phospho-D-glycerate <=> 3-Phospho-D-glyceroyl phosphate. ATP + 3-Phospho-D-glycerate <=> ADP + 3-Phospho-D-glyceroyl phosphate (R01512, EC 2.7.2.3). Catalysed by phosphoglycerate kinase: pgk (MM59RIKEN_16790).
(3) 3-Phospho-D-glyceroyl phosphate <=> D-Glyceraldehyde 3-phosphate. D-Glyceraldehyde 3-phosphate + Orthophosphate + NAD+ <=> 3-Phospho-D-glyceroyl phosphate + NADH + H+ (R01061, EC 1.2.1.12). Catalysed by glyceraldehyde 3-phosphate dehydrogenase (phosphorylating): MM59RIKEN_06730, gapA (MM59RIKEN_19150).
(4) D-Glyceraldehyde 3-phosphate <=> Glycerone phosphate (R01015, EC 5.3.1.1). Catalysed by triosephosphate isomerase (TIM): tpiA (MM59RIKEN_16780).
(5) D-Glyceraldehyde 3-phosphate + Glycerone phosphate <=> D-Fructose 1,6-bisphosphate. D-Fructose 1,6-bisphosphate <=> Glycerone phosphate + D-Glyceraldehyde 3-phosphate (R01068, EC 4.1.2.13). Catalysed by fructose-bisphosphate aldolase, class II: fba (MM59RIKEN_32480).
(6) D-Fructose 1,6-bisphosphate <=> D-Fructose 6-phosphate. Reaction R00762. No gene is listed for this step.
(7) D-Fructose 6-phosphate + D-Glyceraldehyde 3-phosphate <=> D-Erythrose 4-phosphate + D-Xylulose 5-phosphate (R01067, EC 2.2.1.1). Catalysed by transketolase: MM59RIKEN_26630, MM59RIKEN_26640.
(8) D-Erythrose 4-phosphate + Glycerone phosphate <=> Sedoheptulose 1,7-bisphosphate. Sedoheptulose 1,7-bisphosphate <=> Glycerone phosphate + D-Erythrose 4-phosphate (R01829, EC 4.1.2.13). Catalysed by fructose-bisphosphate aldolase, class II: fba.
(9) From the product of step 7: D-Erythrose 4-phosphate + D-Fructose 6-phosphate <=> Sedoheptulose 7-phosphate + D-Glyceraldehyde 3-phosphate. Reaction R08575. No gene is listed for this step.
(10) From the product of step 8: Sedoheptulose 1,7-bisphosphate <=> Sedoheptulose 7-phosphate. Reaction R01845. No gene is listed for this step.
(11) Sedoheptulose 7-phosphate + D-Glyceraldehyde 3-phosphate <=> D-Ribose 5-phosphate + D-Xylulose 5-phosphate (R01641, EC 2.2.1.1). Catalysed by transketolase: MM59RIKEN_26630, MM59RIKEN_26640.
(12) D-Ribose 5-phosphate <=> D-Ribulose 5-phosphate (R01056, EC 5.3.1.6). Catalysed by ribose 5-phosphate isomerase B: MM59RIKEN_12100.
(13) From the product of step 11: D-Xylulose 5-phosphate <=> D-Ribulose 5-phosphate. D-Ribulose 5-phosphate <=> D-Xylulose 5-phosphate (R01529, EC 5.1.3.1). Catalysed by ribulose-phosphate 3-epimerase: rpe (MM59RIKEN_16920).
(14) D-Ribulose 5-phosphate <=> D-Ribulose 1,5-bisphosphate. Reaction R01523. No gene is listed for this step.

[Pentose phosphate pathway (Pentose phosphate cycle) (module M00004, partly present)]
(1) beta-D-Glucose 6-phosphate <=> D-Glucono-1,5-lactone 6-phosphate. Reaction R02736 or R10907. No gene is listed for this step.
(2) D-Glucono-1,5-lactone 6-phosphate <=> 6-Phospho-D-gluconate. Reaction R02035. No gene is listed for this step.
(3) 6-Phospho-D-gluconate <=> D-Ribulose 5-phosphate. Reaction R01528 or R10221. No gene is listed for this step.
(4) D-Ribulose 5-phosphate <=> D-Xylulose 5-phosphate. Reaction R01529 (rpe), as in step 13 of module M00165.
(5) From the product of step 3: D-Ribulose 5-phosphate <=> D-Ribose 5-phosphate. Reaction R01056 (MM59RIKEN_12100), as in step 12 of module M00165.
(6) D-Ribose 5-phosphate + D-Xylulose 5-phosphate <=> Sedoheptulose 7-phosphate + D-Glyceraldehyde 3-phosphate. Reaction R01641 (MM59RIKEN_26630, MM59RIKEN_26640), as in step 11 of module M00165.
(7) Sedoheptulose 7-phosphate + D-Glyceraldehyde 3-phosphate <=> D-Erythrose 4-phosphate + D-Fructose 6-phosphate. Reaction R08575. No gene is listed for this step.
(8) D-Erythrose 4-phosphate + D-Xylulose 5-phosphate <=> D-Fructose 6-phosphate + D-Glyceraldehyde 3-phosphate. Reaction R01067 (MM59RIKEN_26630, MM59RIKEN_26640), as in step 7 of module M00165.
(9) D-Fructose 6-phosphate <=> alpha-D-Glucose 6-phosphate. alpha-D-Glucose 6-phosphate <=> D-Fructose 6-phosphate (R13199, EC 5.3.1.9). Catalysed by glucose-6-phosphate isomerase: pgi (MM59RIKEN_17050).
(10) alpha-D-Glucose 6-phosphate <=> beta-D-Glucose 6-phosphate (R02739, EC 5.3.1.9). Catalysed by glucose-6-phosphate isomerase: pgi.

[Semi-phosphorylative Entner-Doudoroff pathway, gluconate => glycerate-3P (module M00308, partly present)]
(1) D-Gluconic acid <=> 2-Dehydro-3-deoxy-D-gluconate. Reaction R01538. No gene is listed for this step.
(2) 2-Dehydro-3-deoxy-D-gluconate <=> 2-Dehydro-3-deoxy-6-phospho-D-gluconate. ATP + 2-Dehydro-3-deoxy-D-gluconate <=> ADP + 2-Dehydro-3-deoxy-6-phospho-D-gluconate (R01541, EC 2.7.1.45). Catalysed by 2-dehydro-3-deoxygluconokinase: kdgK (MM59RIKEN_10610).
(3) 2-Dehydro-3-deoxy-6-phospho-D-gluconate <=> D-Glyceraldehyde 3-phosphate + Pyruvate (R05605, EC 4.1.2.14). Catalysed by 2-dehydro-3-deoxyphosphogluconate aldolase / (4S)-4-hydroxy-2-oxoglutarate aldolase: MM59RIKEN_10620.
(4) D-Glyceraldehyde 3-phosphate <=> 3-Phospho-D-glyceroyl phosphate. Reaction R01061 (MM59RIKEN_06730, gapA), as in step 3 of module M00165.
(5) 3-Phospho-D-glyceroyl phosphate <=> 3-Phospho-D-glycerate. Reaction R01512 (pgk), as in step 2 of module M00165.

[Further reactions]
- Acetyl-CoA <=> Malonyl-CoA. ATP + Acetyl-CoA + HCO3- <=> ADP + Orthophosphate + Malonyl-CoA (R00742, EC 6.4.1.2). Catalysed by acetyl-CoA carboxylase, biotin carboxylase subunit: accC (MM59RIKEN_20930); acetyl-CoA carboxylase carboxyl transferase subunit alpha: accA (MM59RIKEN_20950); acetyl-CoA carboxylase carboxyl transferase subunit beta: accD (MM59RIKEN_20940); acetyl-CoA carboxylase biotin carboxyl carrier protein: accB (MM59RIKEN_20920).
- Acetoacetyl-CoA <=> Acetyl-CoA. 2 Acetyl-CoA <=> CoA + Acetoacetyl-CoA (R00238, EC 2.3.1.9). Catalysed by acetyl-CoA C-acetyltransferase: thlA (MM59RIKEN_16880), thl (MM59RIKEN_19810), MM59RIKEN_22200.
- 2-Hydroxymuconate <=> gamma-Oxalocrotonate (R03966, EC 5.3.2.6). Catalysed by 4-oxalocrotonate tautomerase: MM59RIKEN_16100.
- 2-Hydroxy-2,4-pentadienoate <=> 4-Hydroxy-2-oxopentanoate. 2-Hydroxy-2,4-pentadienoate + H2O <=> 4-Hydroxy-2-oxopentanoate (R02601, EC 4.2.1.80). Catalysed by 2-keto-4-pentenoate hydratase: MM59RIKEN_21400.
- 4-Hydroxy-2-oxopentanoate <=> Pyruvate + Acetaldehyde. Acetaldehyde + Pyruvate <=> 4-Hydroxy-2-oxopentanoate (R00750, EC 4.1.3.39). Catalysed by 4-hydroxy 2-oxovalerate aldolase: MM59RIKEN_19850.
- Acetaldehyde <=> Acetyl-CoA. Acetaldehyde + CoA + NAD+ <=> Acetyl-CoA + NADH + H+ (R00228, EC 1.2.1.10). Catalysed by acetaldehyde dehydrogenase / alcohol dehydrogenase: adhE1 (MM59RIKEN_22150).
- 2-Hydroxy-5-methyl-cis,cis-muconate <=> 2-Oxo-5-methyl-cis-muconate (R05389, EC 5.3.2.6). Catalysed by 4-oxalocrotonate tautomerase: MM59RIKEN_16100.
- Oxaloacetate + Acetyl-CoA <=> Citrate. Citrate + CoA <=> Acetyl-CoA + H2O + Oxaloacetate (R00351, EC 2.3.3.1). Catalysed by citrate synthase: MM59RIKEN_19580.
- Isocitrate <=> Oxalosuccinate. Isocitrate + NADP+ <=> Oxalosuccinate + NADPH + H+ (R01899, EC 1.1.1.42). Catalysed by isocitrate dehydrogenase: MM59RIKEN_34460.
- Oxalosuccinate <=> 2-Oxoglutarate. Oxalosuccinate <=> 2-Oxoglutarate + CO2 (R00268, EC 1.1.1.42). Catalysed by isocitrate dehydrogenase: MM59RIKEN_34460.
- 2-Oxoglutarate <=> L-Glutamate. L-Glutamate + NADP+ + H2O <=> 2-Oxoglutarate + Ammonia + NADPH + H+ (R00248, EC 1.4.1.13, 1.4.1.3, 1.4.1.4). Catalysed by glutamate dehydrogenase (NAD(P)+): MM59RIKEN_12950; glutamate dehydrogenase (NADP+): gdhA (MM59RIKEN_02090), MM59RIKEN_03810, gdh_1 (MM59RIKEN_16130), gdh_2 (MM59RIKEN_18170), gdh_3 (MM59RIKEN_24390); glutamate synthase (NADPH) small chain: MM59RIKEN_25130.
- L-Lysine <=> D-Lysine (R00460, EC 5.1.1.10). Catalysed by amino-acid racemase: MM59RIKEN_25830.
- Glycine <=> L-Serine. 5,10-Methylenetetrahydrofolate + Glycine + H2O <=> Tetrahydrofolate + L-Serine (R00945, EC 2.1.2.1). Catalysed by glycine hydroxymethyltransferase: glyA (MM59RIKEN_03790).
- D-Glycerate <=> 2-Phospho-D-glycerate. D-Glycerate + ATP <=> 2-Phospho-D-glycerate + ADP (R08572, EC 2.7.1.165). Catalysed by glycerate 2-kinase: MM59RIKEN_08130.
- 2-Phospho-D-glycerate <=> Phosphoenolpyruvate. 2-Phospho-D-glycerate <=> Phosphoenolpyruvate + H2O (R00658, EC 4.2.1.11). Catalysed by enolase 1/2/3: eno (MM59RIKEN_17160).
- 2-(1,2-Epoxy-1,2-dihydrophenyl)acetyl-CoA <=> 2-Oxepin-2(3H)-ylideneacetyl-CoA (R09837, EC 5.3.3.18). Catalysed by 2-(1,2-epoxy-1,2-dihydrophenyl)acetyl-CoA isomerase: MM59RIKEN_28350.
- 3-Oxo-5,6-dehydrosuberyl-CoA <=> 5-Carboxy-2-pentenoyl-CoA. 3-Oxo-5,6-dehydrosuberyl-CoA + CoA <=> 5-Carboxy-2-pentenoyl-CoA + Acetyl-CoA (R09839, EC 2.3.1.223). Catalysed by 2-(1,2-epoxy-1,2-dihydrophenyl)acetyl-CoA isomerase: MM59RIKEN_28350.
- (3S)-3-Hydroxyadipyl-CoA <=> 3-Oxoadipyl-CoA. (3S)-3-Hydroxyadipyl-CoA + NAD+ <=> 3-Oxoadipyl-CoA + NADH + H+ (R06941, EC 1.1.1.157). Catalysed by 3-hydroxybutyryl-CoA dehydrogenase: MM59RIKEN_32610.
- CO2 <=> Formylmethanofuran. Formylmethanofuran + 2 Oxidized ferredoxin + H2O <=> Methanofuran + 2 Reduced ferredoxin + CO2 + 2 H+ (R03015, EC 1.2.7.12). Catalysed by formylmethanofuran dehydrogenase subunit E: MM59RIKEN_21320.
- Formate + Tetrahydrofolate <=> 10-Formyltetrahydrofolate. Tetrahydrofolate + Formate + ATP <=> ADP + Orthophosphate + 10-Formyltetrahydrofolate (R00943, EC 6.3.4.3). Catalysed by formate--tetrahydrofolate ligase: MM59RIKEN_00250.
- 10-Formyltetrahydrofolate <=> 5,10-Methenyltetrahydrofolate. 5,10-Methenyltetrahydrofolate + H2O <=> 10-Formyltetrahydrofolate + H+ (R01655, EC 3.5.4.9). Catalysed by methylenetetrahydrofolate dehydrogenase (NADP+) / methenyltetrahydrofolate cyclohydrolase: folD (MM59RIKEN_00230).
- 5,10-Methenyltetrahydrofolate <=> 5,10-Methylenetetrahydrofolate. 5,10-Methylenetetrahydrofolate + NADP+ <=> 5,10-Methenyltetrahydrofolate + NADPH (R01220, EC 1.5.1.5). Catalysed by methylenetetrahydrofolate dehydrogenase (NADP+) / methenyltetrahydrofolate cyclohydrolase: folD.
- (2R)-3-Sulfolactate <=> 3-Sulfopyruvate. (2R)-3-Sulfolactate + NAD+ <=> 3-Sulfopyruvate + NADH + H+ (R07136, EC 1.1.1.337, 1.1.1.37). Catalysed by malate dehydrogenase: mdh; L-2-hydroxycarboxylate dehydrogenase (NAD+): MM59RIKEN_02120.
- L-Aspartate <=> 4-Phospho-L-aspartate. ATP + L-Aspartate <=> ADP + 4-Phospho-L-aspartate (R00480, EC 2.7.2.4). Catalysed by aspartate kinase: MM59RIKEN_24330.
- 4-Phospho-L-aspartate <=> L-Aspartate 4-semialdehyde. L-Aspartate 4-semialdehyde + Orthophosphate + NADP+ <=> 4-Phospho-L-aspartate + NADPH + H+ (R02291, EC 1.2.1.11). Catalysed by aspartate-semialdehyde dehydrogenase: asd (MM59RIKEN_31650).
- 3-Oxopropanoate <=> Acetyl-CoA. 3-Oxopropanoate + CoA + NAD+ <=> Acetyl-CoA + CO2 + NADH + H+ (R00705, EC 1.2.1.18, 1.2.1.27). Catalysed by malonate-semialdehyde dehydrogenase (acetylating) / methylmalonate-semialdehyde dehydrogenase: MM59RIKEN_16120.
- 3-Oxopropanoate <=> Acetyl-CoA. 3-Oxopropanoate + CoA + NADP+ <=> Acetyl-CoA + CO2 + NADPH + H+ (R00706, EC 1.2.1.18). Catalysed by malonate-semialdehyde dehydrogenase (acetylating) / methylmalonate-semialdehyde dehydrogenase: MM59RIKEN_16120.
- D-Fructose 6-phosphate <=> D-Fructose 1,6-bisphosphate. ATP + D-Fructose 6-phosphate <=> ADP + D-Fructose 1,6-bisphosphate (R00756, EC 2.7.1.11). Catalysed by 6-phosphofructokinase 1: pfkA (MM59RIKEN_04360); ATP-dependent phosphofructokinase / diphosphate-dependent phosphofructokinase: pfp (MM59RIKEN_32490).
- Oxaloacetate <=> Phosphoenolpyruvate. ATP + Oxaloacetate <=> ADP + Phosphoenolpyruvate + CO2 (R00341, EC 4.1.1.49). Catalysed by phosphoenolpyruvate carboxykinase (ATP): MM59RIKEN_00330.
- N(alpha)-Acetyl-L-2,4-diaminobutyrate <=> L-2,4-Diaminobutanoate. N(alpha)-Acetyl-L-2,4-diaminobutyrate + H2O <=> L-2,4-Diaminobutanoate + Acetate (R09801, EC 3.5.1.125). Catalysed by N2-acetyl-L-2,4-diaminobutanoate deacetylase: MM59RIKEN_04930.
- Acetaldehyde <=> Acetate. Acetaldehyde + NAD+ + H2O <=> Acetate + NADH + H+ (R00710, EC 1.2.1.3). Catalysed by aldehyde dehydrogenase (NAD+): MM59RIKEN_19010.
- Acetate <=> Acetyl-CoA. ATP + Acetate + CoA <=> ADP + Acetyl-CoA + Orthophosphate (R00229, EC 6.2.1.13). Catalysed by acetate---CoA ligase (ADP-forming) subunit beta: MM59RIKEN_15760.
- Pyruvate <=> Phosphoenolpyruvate. ATP + Pyruvate <=> ADP + Phosphoenolpyruvate (R00200, EC 2.7.1.40). Catalysed by pyruvate kinase: pyk (MM59RIKEN_18930).
- Pyruvate <=> Acetyl-CoA. Pyruvate + CoA + NAD+ <=> Acetyl-CoA + CO2 + NADH + H+ (R00209, EC 1.2.1.104). Catalysed by pyruvate dehydrogenase E1 component subunit beta: acoB_1 (MM59RIKEN_15250); dihydrolipoyl dehydrogenase: MM59RIKEN_04730, acoL_1 (MM59RIKEN_15270), acoL_2 (MM59RIKEN_27910); pyruvate dehydrogenase E2 component (dihydrolipoyllysine-residue acetyltransferase): acoC (MM59RIKEN_15260), pdhC (MM59RIKEN_27920).
- Pyruvate + Succinate semialdehyde <=> 2,4-Dihydroxyhept-2-enedioate. Succinate semialdehyde + Pyruvate <=> 2,4-Dihydroxyhept-2-enedioate (R01647, EC 4.1.2.52). Catalysed by 4-hydroxy-2-oxoheptanedioate aldolase: MM59RIKEN_15790.
- (S)-3-Hydroxybutanoyl-CoA <=> Acetoacetyl-CoA. (S)-3-Hydroxybutanoyl-CoA + NADP+ <=> Acetoacetyl-CoA + NADPH + H+ (R01976, EC 1.1.1.157). Catalysed by 3-hydroxybutyryl-CoA dehydrogenase: MM59RIKEN_32610.
- L-Glutamate <=> L-Glutamine. 2 L-Glutamate + NADP+ <=> L-Glutamine + 2-Oxoglutarate + NADPH + H+ (R00114, EC 1.4.1.13). Catalysed by glutamate synthase (NADPH) small chain: MM59RIKEN_25130.
- L-Glutamate <=> 2-Oxoglutarate. L-Glutamate + NAD+ + H2O <=> 2-Oxoglutarate + Ammonia + NADH + H+ (R00243, EC 1.4.1.3). Catalysed by glutamate dehydrogenase (NAD(P)+): MM59RIKEN_12950.
- 2-Oxoglutarate <=> Succinyl-CoA. 2-Oxoglutarate + CoA + NAD+ <=> Succinyl-CoA + CO2 + NADH + H+ (R08549, EC 1.2.1.105). Catalysed by dihydrolipoyl dehydrogenase: MM59RIKEN_04730, acoL_1, acoL_2.
- L-Glutamate <=> L-Glutamyl-tRNA(Glu). tRNA(Glu) + L-Glutamate + ATP <=> L-Glutamyl-tRNA(Glu) + Diphosphate + AMP (R05578, EC 6.1.1.17). Catalysed by glutamyl-tRNA synthetase: gluQ (MM59RIKEN_04390), gltX (MM59RIKEN_33510).
- 3-Phospho-D-glycerate <=> 3-Phosphonooxypyruvate. 3-Phospho-D-glycerate + NAD+ <=> 3-Phosphonooxypyruvate + NADH + H+ (R01513, EC 1.1.1.95). Catalysed by D-3-phosphoglycerate dehydrogenase / 2-oxoglutarate reductase: serA (MM59RIKEN_01840), MM59RIKEN_10700, MM59RIKEN_15710, MM59RIKEN_15840, MM59RIKEN_18310, MM59RIKEN_19260, MM59RIKEN_27570, MM59RIKEN_29930.
- Glycerone phosphate <=> Methylglyoxal. Glycerone phosphate <=> Methylglyoxal + Orthophosphate (R01016, EC 4.2.3.3). Catalysed by methylglyoxal synthase: mgsA (MM59RIKEN_14460).
- D-Fructose 6-phosphate <=> D-Fructose 1,6-bisphosphate. Diphosphate + D-Fructose 6-phosphate <=> Orthophosphate + D-Fructose 1,6-bisphosphate (R00764, EC 2.7.1.90). Catalysed by ATP-dependent phosphofructokinase / diphosphate-dependent phosphofructokinase: pfp.
- D-Ribose 5-phosphate <=> 5-Phospho-alpha-D-ribose 1-diphosphate. ATP + D-Ribose 5-phosphate <=> AMP + 5-Phospho-alpha-D-ribose 1-diphosphate (R01049, EC 2.7.6.1). Catalysed by ribose-phosphate pyrophosphokinase: prsA (MM59RIKEN_16820).
- L-Serine <=> O-Acetyl-L-serine. L-Serine + Acetyl-CoA <=> O-Acetyl-L-serine + CoA (R00586, EC 2.3.1.30). Catalysed by serine O-acetyltransferase: MM59RIKEN_08210.
- Hydrogen sulfide + O-Acetyl-L-serine <=> Acetate + L-Cysteine. O-Acetyl-L-serine + Hydrogen sulfide <=> L-Cysteine + Acetate (R00897, EC 2.5.1.47). Catalysed by cysteine synthase: cysK (MM59RIKEN_08870).
- L-Serine <=> 5,10-Methylenetetrahydromethanopterin. L-Serine + 5,6,7,8-Tetrahydromethanopterin <=> 5,10-Methylenetetrahydromethanopterin + Glycine + H2O (R09099, EC 2.1.2.1). Catalysed by glycine hydroxymethyltransferase: glyA.
- 2-Phospho-D-glycerate <=> 3-Phospho-D-glycerate (R01518, EC 5.4.2.12). Catalysed by 2,3-bisphosphoglycerate-independent phosphoglycerate mutase: gpmI (MM59RIKEN_16770).
- alpha-D-Glucose 6-phosphate <=> beta-D-Fructose 6-phosphate (R02740, EC 5.3.1.9). Catalysed by glucose-6-phosphate isomerase: pgi.
- Formylmethanofuran <=> Formate. Formylmethanofuran + H2O <=> Formate + Methanofuran (R08060, EC 1.2.7.12). Catalysed by formylmethanofuran dehydrogenase subunit E: MM59RIKEN_21320.
- 2-Dehydro-3-deoxy-D-gluconate <=> (4S)-4,6-Dihydroxy-2,5-dioxohexanoate. 2-Dehydro-3-deoxy-D-gluconate + NAD+ <=> (4S)-4,6-Dihydroxy-2,5-dioxohexanoate + NADH + H+ (R01542, EC 1.1.1.127). Catalysed by 2-dehydro-3-deoxy-D-gluconate 5-dehydrogenase: MM59RIKEN_34070.
- L-Aspartate 4-semialdehyde <=> (2S,4S)-4-Hydroxy-2,3,4,5-tetrahydrodipicolinate. L-Aspartate 4-semialdehyde + Pyruvate <=> (2S,4S)-4-Hydroxy-2,3,4,5-tetrahydrodipicolinate + H2O (R10147, EC 4.3.3.7). Catalysed by 4-hydroxy-tetrahydrodipicolinate synthase: MM59RIKEN_01240, dapA4 (MM59RIKEN_13150), MM59RIKEN_16110, dapA_1 (MM59RIKEN_24060), dapA_2 (MM59RIKEN_24160), dapA_3 (MM59RIKEN_27420), dapA_4 (MM59RIKEN_31640).
- (2S,3S)-2-Acetamido-3-hydroxy-4-aminobutyrate <=> 4-Amino-L-allothreonine. (2S,3S)-2-Acetamido-3-hydroxy-4-aminobutyrate + H2O <=> 4-Amino-L-allothreonine + Acetate (R13639, EC 3.5.1.125). Catalysed by N2-acetyl-L-2,4-diaminobutanoate deacetylase: MM59RIKEN_04930.
- Xanthine <=> Urate. Xanthine + NAD+ + H2O <=> Urate + NADH + H+ (R02103, EC 1.17.1.4). Catalysed by xanthine dehydrogenase molybdenum-binding subunit: MM59RIKEN_02300; xanthine dehydrogenase FAD-binding subunit: MM59RIKEN_02290.
- (S)-Allantoin <=> Allantoate. (S)-Allantoin + H2O <=> Allantoate (R02425, EC 3.5.2.5). Catalysed by allantoinase: allB (MM59RIKEN_29990).
- Ammonia <=> L-Glutamine. ATP + L-Glutamate + Ammonia <=> ADP + Orthophosphate + L-Glutamine (R00253, EC 6.3.1.2). Catalysed by glutamine synthetase: MM59RIKEN_12990, glnA (MM59RIKEN_13030), MM59RIKEN_17850.
- Allantoate <=> (S)-Ureidoglycine. Allantoate + H2O <=> (S)-Ureidoglycine + Ammonia + CO2 (R02423, EC 3.5.3.9). Catalysed by allantoate deiminase: MM59RIKEN_22410.
- (S)-Ureidoglycine <=> (S)-Ureidoglycolate. (S)-Ureidoglycine + H2O <=> (S)-Ureidoglycolate + Ammonia (R05554, EC 3.5.3.26). Catalysed by (S)-ureidoglycine aminohydrolase: MM59RIKEN_22400.
- (S)-Allantoin <=> (R)(-)-Allantoin (R03925, EC 5.1.99.3). Catalysed by allantoin racemase: MM59RIKEN_22380.
- 3'-Phosphoadenylyl sulfate <=> Adenylyl sulfate. 3'-Phosphoadenylyl sulfate + H2O <=> Adenylyl sulfate + Orthophosphate (R00508, EC 3.1.3.7). Catalysed by bifunctional oligoribonuclease and PAP phosphatase NrnA: MM59RIKEN_21760.
- Carbamoyl phosphate <=> Ammonia + CO2. ATP + Ammonia + HCO3- <=> ADP + Carbamoyl phosphate + H2O (R00150, EC 2.7.2.2). Catalysed by carbamate kinase: MM59RIKEN_21840, arcC-4 (MM59RIKEN_24990), MM59RIKEN_30070.
- O-Phospho-L-serine <=> L-Serine. O-Phospho-L-serine + H2O <=> L-Serine + Orthophosphate (R00582, EC 3.1.3.3). Catalysed by phosphoserine / homoserine phosphotransferase: thrH (MM59RIKEN_33840).
- Ethanol <=> Acetaldehyde. Ethanol + NAD+ <=> Acetaldehyde + NADH + H+ (R00754, EC 1.1.1.1). Catalysed by acetaldehyde dehydrogenase / alcohol dehydrogenase: adhE1.
- D-Fructose 1-phosphate <=> Glycerone phosphate. D-Fructose 1-phosphate <=> Glycerone phosphate + D-Glyceraldehyde (R02568, EC 4.1.2.13). Catalysed by fructose-bisphosphate aldolase, class II: fba.
- alpha-D-Glucose <=> beta-D-Glucose (R01602, EC 5.1.3.3). Catalysed by aldose 1-epimerase: MM59RIKEN_08980.
- beta-D-Glucose <=> beta-D-Glucose 6-phosphate. ATP + beta-D-Glucose <=> ADP + beta-D-Glucose 6-phosphate (R01600, EC 2.7.1.2). Catalysed by glucokinase: glkA (MM59RIKEN_00510).
- alpha-D-Glucose <=> alpha-D-Glucose 6-phosphate. ATP + alpha-D-Glucose <=> ADP + alpha-D-Glucose 6-phosphate (R01786, EC 2.7.1.2). Catalysed by glucokinase: glkA.
- D-Glucose 1-phosphate <=> alpha-D-Glucose 6-phosphate (R00959, EC 5.4.2.2). Catalysed by phosphoglucomutase: pgm2 (MM59RIKEN_02660).
- Butanal <=> Butanoyl-CoA. Butanal + CoA + NAD+ <=> Butanoyl-CoA + NADH + H+ (R01172, EC 1.2.1.10). Catalysed by acetaldehyde dehydrogenase / alcohol dehydrogenase: adhE1.
- Butanoyl-CoA <=> Crotonoyl-CoA. Butanoyl-CoA + FAD <=> FADH2 + Crotonoyl-CoA (R01175, EC 1.3.8.1). Catalysed by butyryl-CoA dehydrogenase: bcd (MM59RIKEN_00780), bcd2_1 (MM59RIKEN_01430), bcd2_2 (MM59RIKEN_32600).
- L-Homoserine <=> O-Phospho-L-homoserine. ATP + L-Homoserine <=> ADP + O-Phospho-L-homoserine (R01771, EC 2.7.1.39). Catalysed by phosphoserine / homoserine phosphotransferase: thrH.
- O-Phospho-L-homoserine <=> L-Threonine. O-Phospho-L-homoserine + H2O <=> L-Threonine + Orthophosphate (R01466, EC 4.2.3.1). Catalysed by threonine synthase: MM59RIKEN_16170, MM59RIKEN_25080, thrC (MM59RIKEN_28730).
- L-Threonine <=> Glycine. L-Threonine <=> Glycine + Acetaldehyde (R00751, EC 4.1.2.48). Catalysed by threonine aldolase: MM59RIKEN_33140.
- L-Homoserine <=> L-Aspartate 4-semialdehyde. L-Homoserine + NAD+ <=> L-Aspartate 4-semialdehyde + NADH + H+ (R01773, EC 1.1.1.3). Catalysed by homoserine dehydrogenase: MM59RIKEN_24320.
- L-Homoserine <=> L-Aspartate 4-semialdehyde. L-Homoserine + NADP+ <=> L-Aspartate 4-semialdehyde + NADPH + H+ (R01775, EC 1.1.1.3). Catalysed by homoserine dehydrogenase: MM59RIKEN_24320.
- L-Homoserine <=> O-Succinyl-L-homoserine. Succinyl-CoA + L-Homoserine <=> CoA + O-Succinyl-L-homoserine (R01777, EC 2.3.1.46). Catalysed by homoserine O-succinyltransferase/O-acetyltransferase: metA (MM59RIKEN_20040).
- 2-Dehydro-3-deoxy-L-rhamnonate <=> (S)-Lactaldehyde. 2-Dehydro-3-deoxy-L-rhamnonate <=> (S)-Lactaldehyde + Pyruvate (R02261, EC 4.1.2.53). Catalysed by 2-dehydro-3-deoxy-L-rhamnonate aldolase: rhmA (MM59RIKEN_19820).
- N-Succinyl-LL-2,6-diaminoheptanedioate <=> LL-2,6-Diaminoheptanedioate. N-Succinyl-LL-2,6-diaminoheptanedioate + H2O <=> Succinate + LL-2,6-Diaminoheptanedioate (R02734, EC 3.5.1.18). Catalysed by succinyl-diaminopimelate desuccinylase: MM59RIKEN_11340, MM59RIKEN_30100.
- LL-2,6-Diaminoheptanedioate <=> meso-2,6-Diaminoheptanedioate (R02735, EC 5.1.1.7). Catalysed by diaminopimelate epimerase: dapF (MM59RIKEN_28960).
- meso-2,6-Diaminoheptanedioate <=> L-Lysine. meso-2,6-Diaminoheptanedioate <=> L-Lysine + CO2 (R00451, EC 4.1.1.20). Catalysed by diaminopimelate decarboxylase: lysA (MM59RIKEN_08600).
- L-Fuculose 1-phosphate <=> (S)-Lactaldehyde + Glycerone phosphate. L-Fuculose 1-phosphate <=> Glycerone phosphate + (S)-Lactaldehyde (R02262, EC 4.1.2.17). Catalysed by L-fuculose-phosphate aldolase: MM59RIKEN_34040.
- D-Allose 6-phosphate <=> D-Allulose 6-phosphate (R09030, EC 5.3.1.6). Catalysed by ribose 5-phosphate isomerase B: MM59RIKEN_12100.
- O-Phospho-L-serine <=> 3-Phosphonooxypyruvate. O-Phospho-L-serine + 2-Oxoglutarate <=> 3-Phosphonooxypyruvate + L-Glutamate (R04173, EC 2.6.1.52). Catalysed by phosphoserine aminotransferase: MM59RIKEN_01820, MM59RIKEN_04710.
- 2,3,4,5-Tetrahydrodipicolinate <=> (2S,4S)-4-Hydroxy-2,3,4,5-tetrahydrodipicolinate. 2,3,4,5-Tetrahydrodipicolinate + NAD+ + H2O <=> (2S,4S)-4-Hydroxy-2,3,4,5-tetrahydrodipicolinate + NADH + H+ (R04198, EC 1.17.1.8). Catalysed by 4-hydroxy-tetrahydrodipicolinate reductase: dapB (MM59RIKEN_27430).
- 2,3,4,5-Tetrahydrodipicolinate <=> (2S,4S)-4-Hydroxy-2,3,4,5-tetrahydrodipicolinate. 2,3,4,5-Tetrahydrodipicolinate + NADP+ + H2O <=> (2S,4S)-4-Hydroxy-2,3,4,5-tetrahydrodipicolinate + NADPH + H+ (R04199, EC 1.17.1.8). Catalysed by 4-hydroxy-tetrahydrodipicolinate reductase: dapB.
- N-Succinyl-LL-2,6-diaminoheptanedioate <=> N-Succinyl-2-L-amino-6-oxoheptanedioate. N-Succinyl-LL-2,6-diaminoheptanedioate + 2-Oxoglutarate <=> N-Succinyl-2-L-amino-6-oxoheptanedioate + L-Glutamate (R04475, EC 2.6.1.17). Catalysed by acetylornithine/N-succinyldiaminopimelate aminotransferase: argD (MM59RIKEN_06630).
- Chloroacetaldehyde <=> Chloroacetic acid. Chloroacetaldehyde + NAD+ + H2O <=> Chloroacetic acid + NADH + H+ (R05286, EC 1.2.1.3). Catalysed by aldehyde dehydrogenase (NAD+): MM59RIKEN_19010.
- Chloroacetic acid <=> Glycolate. Chloroacetic acid + H2O <=> Glycolate + Hydrochloric acid (R05287, EC 3.8.1.2). Catalysed by 2-haloacid dehalogenase: MM59RIKEN_00310, MM59RIKEN_04080, MM59RIKEN_18420.
- trans-3-Chloro-2-propene-1-ol <=> trans-3-Chloroallyl aldehyde. trans-3-Chloro-2-propene-1-ol + NAD+ <=> trans-3-Chloroallyl aldehyde + NADH + H+ (R05233, EC 1.1.1.1). Catalysed by acetaldehyde dehydrogenase / alcohol dehydrogenase: adhE1.
- trans-3-Chloroallyl aldehyde <=> trans-3-Chloroacrylic acid. trans-3-Chloroallyl aldehyde + H2O <=> trans-3-Chloroacrylic acid + 2 H+ (R05237, EC 1.2.1.3). Catalysed by aldehyde dehydrogenase (NAD+): MM59RIKEN_19010.
- cis-3-Chloro-2-propene-1-ol <=> cis-3-Chloroallyl aldehyde. cis-3-Chloro-2-propene-1-ol + NAD+ <=> cis-3-Chloroallyl aldehyde + NADH + H+ (R05234, EC 1.1.1.1). Catalysed by acetaldehyde dehydrogenase / alcohol dehydrogenase: adhE1.
- cis-3-Chloroallyl aldehyde <=> cis-3-Chloroacrylic acid. cis-3-Chloroallyl aldehyde + H2O <=> cis-3-Chloroacrylic acid + 2 H+ (R05238, EC 1.2.1.3). Catalysed by aldehyde dehydrogenase (NAD+): MM59RIKEN_19010.
- Lactoyl-CoA <=> (S)-Lactate. Lactoyl-CoA + Acetate <=> (S)-Lactate + Acetyl-CoA (R05508, EC 2.8.3.1). Catalysed by propionate CoA-transferase: MM59RIKEN_01330.
- Hydroxyatrazine <=> N-Isopropylammelide. Hydroxyatrazine + H2O <=> N-Isopropylammelide + Ethylamine (R05559, EC 3.5.4.43). Catalysed by hydroxydechloroatrazine ethylaminohydrolase: MM59RIKEN_34140.
- 2-Chloro-4-hydroxy-6-amino-1,3,5-triazine <=> Ammelide. 2-Chloro-4-hydroxy-6-amino-1,3,5-triazine + H2O <=> Ammelide + Hydrochloric acid (R06966, EC 3.5.4.43). Catalysed by hydroxydechloroatrazine ethylaminohydrolase: MM59RIKEN_34140.
- 1-Hydroxymethylnaphthalene <=> 1-Naphthaldehyde. 1-Hydroxymethylnaphthalene + NAD+ <=> 1-Naphthaldehyde + NADH + H+ (R06917, EC 1.1.1.1). Catalysed by acetaldehyde dehydrogenase / alcohol dehydrogenase: adhE1.
- (2-Naphthyl)methanol <=> 2-Naphthaldehyde. (2-Naphthyl)methanol + NAD+ <=> 2-Naphthaldehyde + NADH + H+ (R06927, EC 1.1.1.1). Catalysed by acetaldehyde dehydrogenase / alcohol dehydrogenase: adhE1.
- 3-Hydroxy-5-oxohexanoate <=> 3-Hydroxy-5-oxohexanoyl-CoA. 3-Hydroxy-5-oxohexanoate + Acetyl-CoA <=> 3-Hydroxy-5-oxohexanoyl-CoA + Acetate (R07832, EC 2.8.3.8). Catalysed by acetate CoA/acetoacetate CoA-transferase alpha subunit: atoD (MM59RIKEN_19790); acetate CoA/acetoacetate CoA-transferase beta subunit: scoB (MM59RIKEN_19800).
- 2,4-Diamino-6-nitrotoluene <=> 2,4-Diamino-6-hydroxylaminotoluene (R08034, EC 1.2.7.1). Catalysed by pyruvate ferredoxin oxidoreductase alpha subunit: MM59RIKEN_21470, MM59RIKEN_27520; pyruvate ferredoxin oxidoreductase beta subunit: MM59RIKEN_21480, MM59RIKEN_27510; pyruvate ferredoxin oxidoreductase delta subunit: porD; pyruvate ferredoxin oxidoreductase gamma subunit: MM59RIKEN_15750, MM59RIKEN_21460, MM59RIKEN_27540.
- Gallate <=> 1,2,3-Trihydroxybenzene. Gallate <=> 1,2,3-Trihydroxybenzene + CO2 (R03247, EC 4.1.1.59). Catalysed by gallate decarboxylase subunit B: ubiX (MM59RIKEN_21550).
- 2,5-Furandicarboxylate <=> 2-Furoate. 2,5-Furandicarboxylate <=> 2-Furoate + CO2 (R10213). Catalysed by 2,5-furandicarboxylate decarboxylase 1: MM59RIKEN_21430.

[Modules complete in this genome]
- Phosphate acetyltransferase-acetate kinase pathway, acetyl-CoA => acetate (M00579)

[Related pathways]
- Glycolysis / Gluconeogenesis; Citrate cycle (TCA cycle); Pentose phosphate pathway; Fructose and mannose metabolism; Ascorbate and aldarate metabolism; Purine metabolism; Glycine, serine and threonine metabolism; Lysine biosynthesis; Lysine degradation; Tyrosine metabolism; Phenylalanine metabolism; Benzoate degradation; Inositol phosphate metabolism; Pyruvate metabolism; Dioxin degradation; Xylene degradation; Chloroalkane and chloroalkene degradation; Naphthalene degradation; Aminobenzoate degradation; Glyoxylate and dicarboxylate metabolism; Methane metabolism; Carbon fixation by Calvin cycle; Other carbon fixation pathways; Vitamin B6 metabolism; Nicotinate and nicotinamide metabolism; Atrazine degradation; Nitrogen metabolism; Sulfur metabolism
